blankName (saracardoso/Metabolic_Models): Fatty acid biosynthesis
Organism: Homo sapiens
62 reactions and 22 genes.

1. MAR00709, EC 3.1.2.2, 3.1.2.22
   H2O + palmitoyl-CoA -> CoA + H+ + palmitate  (peroxisome)
   Genes: ACOT7 or ACOT2 or PPT1 or BAAT or ACOT4 or ACOT1 or ACOT6 or PPT2 or EGFL8
   Evidence: PMID 10092594, 6151837 Closed in the default model.

2. MAR02172, EC 3.1.2.14, 3.1.2.21
   dodecanoyl-[ACP] + H2O -> [ACP] + H+ + lauric acid  (cytosol)
   Genes: OLAH or FASN

3. MAR02150, EC 2.3.1.85
   [ACP] + acetyl-CoA -> acetyl-[ACP] + CoA  (cytosol)
   Genes: FASN
   Evidence: PMID 11750882, 4452359, 6137188, 7567999, 7834997, 8962082

4. MAR02151, EC 2.3.1.85, 2.3.1.39
   [ACP] + malonyl-CoA -> CoA + malonyl-[ACP]  (cytosol)
   Genes: MCAT or FASN
   Evidence: PMID 11750882, 12882974, 4452359, 6137188, 7567999, 7834997, 8962082

5. 3-Oxoacyl-Acp Synthase, Mitochondrial Polyunsaturated Fatty Acid Biosynthesis (MAR02322), EC 2.3.1.85
   H+ + hexadecanoyl-[ACP] + malonyl-[ACP] -> [ACP] + CO2 + 3-Oxostearoyl-ACP  (cytosol)
   Genes: OXSM
   Evidence: PMID 11750882, 4452359, 6137188, 7567999, 7834997, 8962082

6. Fatty Acid Synthase Polyunsaturated Fatty Acid Biosynthesis (MAR02323), EC 2.3.1.85
   H+ + NADPH + 3-Oxostearoyl-ACP -> NADP+ + 3-Hydroxystearoyl-ACP  (cytosol)
   Genes: FASN
   Evidence: PMID 11750882, 4452359, 6137188, 7567999, 7834997, 8962082

7. Fatty Acid Synthase Polyunsaturated Fatty Acid Biosynthesis (MAR02325), EC 2.3.1.85
   3-Hydroxystearoyl-ACP -> H2O + (2E)-Octadecenoyl-ACP  (cytosol)
   Genes: FASN
   Evidence: PMID 7567999

8. Fatty Acid Synthase Polyunsaturated Fatty Acid Biosynthesis (MAR02327), EC 2.3.1.85
   H+ + NADPH + (2E)-Octadecenoyl-ACP -> NADP+ + Stearoyl-ACP  (cytosol)
   Genes: FASN
   Evidence: PMID 7567999

9. Oleoyl-Acp Hydrolase (MAR02329), EC 2.3.1.85
   H2O + Stearoyl-ACP -> [ACP] + H+ + stearate  (cytosol)
   Genes: OLAH
   Evidence: PMID 7567999

10. MAR02177, EC 3.1.2.14, 2.3.1.85
   H2O + tetradecanoyl-[ACP] -> [ACP] + H+ + myristic acid  (cytosol)
   Genes: OLAH or FASN

11. MAR02182, EC 3.1.2.14, 2.3.1.85
   H2O + hexadecanoyl-[ACP] -> [ACP] + H+ + palmitate  (cytosol)
   Genes: OLAH or FASN
   Evidence: PMID 7567999

12. Fas180 (MAR11305), EC 2.7.1.91
   3 H+ + malonyl-CoA + 2 NADPH + palmitate -> CO2 + CoA + H2O + 2 NADP+ + stearate  (cytosol)
   Evidence: PMID 22041191 Closed in the default model.

13. MAR02248, EC 3.1.2.14, 2.3.1.85
   H2O + tridecanoyl-[ACP] -> [ACP] + H+ + tridecylic acid  (cytosol)
   Genes: OLAH or FASN

14. MAR02253, EC 3.1.2.14, 2.3.1.85
   H2O + pentadecanoyl-[ACP] -> [ACP] + H+ + pentadecylic acid  (cytosol)
   Genes: OLAH or FASN

15. MAR02258, EC 3.1.2.14, 2.3.1.85
   H2O + heptadecanoyl-[ACP] -> [ACP] + H+ + margaric acid  (cytosol)
   Genes: OLAH or FASN

16. Fatty Acyl Coenzyme A Desaturase (N-C18:2CoA -> N-C18:3CoA) (MAR00145), EC 1.14.19.1
   H+ + linolenoyl-CoA + NADH + O2 -> (6Z,9Z,12Z,15Z)-octadecatetraenoyl-CoA + 2 H2O + NAD+  (cytosol)
   Genes: FADS2 Closed in the default model.

17. Fatty-Acyl Coenzyme A Elongation (N-C20:4CoA) (MAR00745), EC 2.3.1.86
   (6Z,9Z,12Z,15Z)-octadecatetraenoyl-CoA + 5 H+ + malonyl-CoA + 4 NADPH + O2 -> (8Z,11Z,14Z,17Z)-eicosatetraenoyl-CoA + CO2 + CoA + 3 H2O + 4 NADP+  (cytosol)
   Genes: ELOVL5 or ELOVL4 or ELOVL6 or ELOVL2
   Evidence: PMID 11138005, 15189125 Closed in the default model.

18. Fatty Acyl Coenzyme A Desaturase (N-C20:4CoA -> N-C20:5CoA) (MAR00186), EC 1.14.19.1
   (8Z,11Z,14Z,17Z)-eicosatetraenoyl-CoA + H+ + NADH + O2 -> (5Z,8Z,11Z,14Z,17Z)-eicosapentaenoyl-CoA + 2 H2O + NAD+  (cytosol)
   Genes: FADS1

19. Fatty-Acyl Coenzyme A Elongation (N-C20:5CoA) (MAR00749), EC 2.3.1.86
   (5Z,8Z,11Z,14Z,17Z)-eicosapentaenoyl-CoA + 5 H+ + malonyl-CoA + 4 NADPH + O2 -> (7Z,10Z,13Z,16Z,19Z)-docosapentaenoyl-CoA + CO2 + CoA + 3 H2O + 4 NADP+  (cytosol)
   Genes: ELOVL5 or ELOVL4 or ELOVL6 or ELOVL2
   Evidence: PMID 11138005, 15189125 Closed in the default model.

20. Fatty Acyl Coenzyme A Desaturase (N-C18:2CoA -> N-C18:3CoA) (MAR00152), EC 1.14.99.25
   H+ + linoleoyl-CoA + NADH + O2 -> gamma-linolenoyl-CoA + 2 H2O + NAD+  (cytosol)
   Genes: FADS2 or FADS1 Closed in the default model.

21. Fatty-Acyl Coenzyme A Elongation (N-C18:3CoA) (MAR00743), EC 2.3.1.86
   gamma-linolenoyl-CoA + 5 H+ + malonyl-CoA + 4 NADPH + O2 -> CO2 + CoA + dihomo-gamma-linolenoyl-CoA + 3 H2O + 4 NADP+  (cytosol)
   Genes: ELOVL5 or ELOVL4 or ELOVL6 or ELOVL2
   Evidence: PMID 11138005, 15189125 Closed in the default model.

22. Fatty Acyl Coenzyme A Desaturase (N-C20:3CoA -> N-C20:4CoA) (MAR00181), EC 1.14.19.1
   dihomo-gamma-linolenoyl-CoA + H+ + NADH + O2 -> arachidonyl-CoA + 2 H2O + NAD+  (cytosol)
   Genes: FADS1 Closed in the default model.

23. Fatty-Acyl Coenzyme A Elongation (N-C20:4CoA) (MAR00747), EC 2.3.1.86
   arachidonyl-CoA + 5 H+ + malonyl-CoA + 4 NADPH + O2 -> (7Z,10Z,13Z,16Z)-docosatetraenoyl-CoA + CO2 + CoA + 3 H2O + 4 NADP+  (cytosol)
   Genes: ELOVL5 or ELOVL4 or ELOVL6 or ELOVL2
   Evidence: PMID 11138005, 15189125 Closed in the default model.

24. Fatty Acyl Coenzyme A Desaturase (N-C22:4CoA -> N-C22:5CoA) (MAR00205), EC 1.14.19.1
   H+ + NADH + O2 + (7Z,10Z,13Z,16Z)-docosatetraenoyl-CoA -> (4Z,7Z,10Z,13Z,16Z)-docosapentaenoyl-CoA + 2 H2O + NAD+  (peroxisome)

25. Fatty Acyl Coenzyme A Desaturase (N-C22:5CoA -> N-C22:6CoA) (MAR00218), EC 1.14.19.1
   H+ + NADH + O2 + (7Z,10Z,13Z,16Z,19Z)-docosapentaenoyl-CoA -> (4Z,7Z,10Z,13Z,16Z,19Z)-docosahexaenoyl-CoA + 2 H2O + NAD+  (peroxisome)

26. Fatty Acyl Coenzyme A Synthase (N-C8:0CoA), Lumped Reaction (MAR01036), EC 2.3.1.86
   acetyl-CoA + 9 H+ + 3 malonyl-CoA + 6 NADPH -> 3 CO2 + 3 CoA + 3 H2O + 6 NADP+ + octanoyl-CoA  (cytosol)
   Genes: FASN
   Evidence: PMID 11756679, 15507492, 2669958

27. Fatty Acyl Coenzyme A Synthase (N-C10:0CoA) (MAR01012), EC 2.3.1.86
   3 H+ + malonyl-CoA + 2 NADPH + octanoyl-CoA -> CO2 + CoA + decanoyl-CoA + H2O + 2 NADP+  (cytosol)
   Evidence: PMID 11756679, 15507492, 2669958 Closed in the default model.

28. Fatty-Acyl Coenzyme A Synthase (N-C12:0CoA) (MAR01019), EC 2.3.1.86
   decanoyl-CoA + 3 H+ + malonyl-CoA + 2 NADPH -> CO2 + CoA + H2O + lauroyl-CoA + 2 NADP+  (cytosol)
   Evidence: PMID 11756679, 15507492 Closed in the default model.

29. Fatty-Acyl Coenzyme A Synthase (N-C14:0CoA) (MAR01024), EC 2.3.1.86
   3 H+ + lauroyl-CoA + malonyl-CoA + 2 NADPH -> CO2 + CoA + H2O + myristoyl-CoA + 2 NADP+  (cytosol)
   Evidence: PMID 11756679, 15507492, 2669958 Closed in the default model.

30. Fatty-Acyl Coenzyme A Synthase (N-C16:0CoA) (MAR01031), EC 2.3.1.86
   3 H+ + malonyl-CoA + myristoyl-CoA + 2 NADPH -> CO2 + CoA + H2O + 2 NADP+ + palmitoyl-CoA  (cytosol)
   Evidence: PMID 11756679, 15507492, 2669958 Closed in the default model.

31. Palmitoyl Coenzyme A Desaturase (N-C16:0CoA -> N-C16:1CoA) (MAR00144), EC 1.14.19.1
   H+ + NADH + O2 + palmitoyl-CoA -> 2 H2O + NAD+ + palmitoleoyl-CoA  (cytosol)
   Genes: SCD
   Evidence: PMID 14967823

32. RE3241C (MAR03618), EC 2.3.1.16
   H+ + malonyl-CoA + palmitoleoyl-CoA -> CO2 + CoA + 3-Oxo-Cis-9-Octadecenoyl Coenzyme A  (cytosol)
   Genes: ELOVL5 or ELOVL4 or ELOVL6 or ELOVL2
   Evidence: PMID 10970790 Closed in the default model.

33. RE3242C (MAR03620), EC 2.3.1.16
   H+ + NADPH + 3-Oxo-Cis-9-Octadecenoyl Coenzyme A -> NADP+ + 3(S)-Hydroxy-Cis-9-Octadecenoyl Coenzyme A  (cytosol)
   Evidence: PMID 10970790 Closed in the default model.

34. RE3243C (MAR03623), EC 4.2.1.17
   3(S)-Hydroxy-Cis-9-Octadecenoyl Coenzyme A -> H2O + Trans,Cis-2,9-Octadecadienoyl Coenzyme A  (cytosol)
   Evidence: PMID 10970790, 11567032, 2114179 Closed in the default model.

35. RE3244C (MAR03745), EC 5.1.99.4
   H+ + NADPH + Trans,Cis-2,9-Octadecadienoyl Coenzyme A -> NADP+ + oleoyl-CoA  (cytosol)
   Evidence: PMID 10970790 Closed in the default model.

36. Fatty Acyl Coenzyme A Desaturase (N-C18:1CoA -> N-C18:2CoA) (MAR00149), EC 1.14.99.25
   H+ + NADH + O2 + oleoyl-CoA -> (6Z,9Z)-octadecadienoyl-CoA + 2 H2O + NAD+  (cytosol)
   Genes: FADS2 Closed in the default model.

37. Fatty-Acyl Coenzyme A Synthase (N-C18:0CoA) (MAR01032), EC 2.3.1.86
   3 H+ + malonyl-CoA + 2 NADPH + palmitoyl-CoA -> CO2 + CoA + H2O + 2 NADP+ + stearoyl-CoA  (cytosol)
   Evidence: PMID 11756679, 15507492, 2669958 Closed in the default model.

38. Stearoyl Coenzyme A Desaturase (N-C18:0CoA -> N-C18:1CoA) (MAR00146), EC 1.14.19.1
   H+ + NADH + O2 + stearoyl-CoA -> 2 H2O + NAD+ + oleoyl-CoA  (cytosol)
   Genes: SCD
   Evidence: PMID 14967823

39. Stearoyl Coenzyme A Desaturase (N-C18:0CoA -> N-C18:1CoA) (MAR00147), EC 1.14.19.1
   H+ + NADH + O2 + stearoyl-CoA -> 2 H2O + NAD+ + 11-Octadecenoyl Coenzyme A  (cytosol)
   Genes: SCD
   Evidence: PMID 14967823

40. Fatty Acyl Coenzyme A Desaturase (N-C18:1CoA -> N-C18:2CoA) (MAR00150), EC 1.14.19.1
   H+ + NADH + O2 + 11-Octadecenoyl Coenzyme A -> (6Z,9Z)-octadecadienoyl-CoA + 2 H2O + NAD+  (cytosol)
   Genes: FADS2

41. Stearoyl Coenzyme A Desaturase (N-C18:0CoA -> N-C18:1CoA) (MAR00148), EC 1.14.19.1
   H+ + NADH + O2 + stearoyl-CoA -> (2E)-octadecenoyl-CoA + 2 H2O + NAD+  (cytosol)
   Genes: SCD
   Evidence: PMID 14967823 Closed in the default model.

42. Fatty Acyl Coenzyme A Desaturase (N-C18:1CoA -> N-C18:2CoA) (MAR00151), EC 1.14.99.25
   (2E)-octadecenoyl-CoA + H+ + NADH + O2 -> (6Z,9Z)-octadecadienoyl-CoA + 2 H2O + NAD+  (cytosol)
   Genes: FADS2 Closed in the default model.

43. Desaturation of Myristic Acid to 9-Tetradecenoic Acid (MAR09938), EC 1.14.19.1
   H+ + myristoyl-CoA + NADH + O2 -> 2 H2O + NAD+ + Tetradecenoyl Coenzyme A (N-C14:1)  (cytosol)
   Genes: FADS2 Closed in the default model.

44. B-Ketoacyl Synthetase (Palmitate, N-C16:0) (MAR01471), EC 2.3.1.85
   acetyl-CoA + 20 H+ + 7 malonyl-CoA + 14 NADPH -> 7 CO2 + 8 CoA + 6 H2O + 14 NADP+ + palmitate  (cytosol)
   Evidence: PMID 11756679, 15507492, 2669958 Closed in the default model.

45. (3R)-3-Hydroxytetradecanoyl-[Acyl-Carrier-Protein]:NADP+ Oxidoreductase Fatty Acid Biosynthesis (MAR02185), EC 2.3.1.85
   HMA + NADP+ -> 3-oxotetradecanoyl-[ACP] + H+ + NADPH  (cytosol)
   Genes: FASN
   Evidence: PMID 11750882, 4452359, 6137188, 7567999, 7834997, 8962082

46. RE0569E (MAR02494)
   H+ + malonyl-CoA + eicosanoyl-CoA -> CO2 + CoA + 3-oxodocosanoyl-CoA  (extracellular)
   Genes: LOXL2
   Evidence: PMID 10479480 Closed in the default model.

47. RE3241R (MAR03619), EC 2.3.1.16
   H+ + malonyl-CoA + palmitoleoyl-CoA -> CO2 + CoA + 3-Oxo-Cis-9-Octadecenoyl Coenzyme A  (endoplasmic reticulum)
   Genes: ELOVL5 or ELOVL1 or ELOVL6 or ELOVL2
   Evidence: PMID 10970790

48. RE3242R (MAR03621), EC 4.2.1.17
   H+ + NADPH + 3-Oxo-Cis-9-Octadecenoyl Coenzyme A <-> NADP+ + 3(S)-Hydroxy-Cis-9-Octadecenoyl Coenzyme A  (endoplasmic reticulum)
   Genes: ELOVL1
   Evidence: PMID 10970790

49. RE3243R (MAR03624), EC 4.2.1.17
   3(S)-Hydroxy-Cis-9-Octadecenoyl Coenzyme A <-> H2O + Trans,Cis-2,9-Octadecadienoyl Coenzyme A  (endoplasmic reticulum)
   Genes: ELOVL1
   Evidence: PMID 10970790, 11567032, 2114179

50. RE3244R (MAR03749)
   H+ + NADPH + Trans,Cis-2,9-Octadecadienoyl Coenzyme A <-> NADP+ + oleoyl-CoA  (endoplasmic reticulum)
   Genes: ELOVL1
   Evidence: PMID 10970790

51. RE3224R (MAR03604)
   H+ + malonyl-CoA + oleoyl-CoA -> CO2 + CoA + 3-oxo-11-cis-eicosenoyl-CoA  (endoplasmic reticulum)
   Genes: ELOVL5 or ELOVL1 or ELOVL6 or ELOVL2
   Evidence: PMID 10970790

52. RE3227R (MAR03607)
   H+ + NADPH + 3-oxo-11-cis-eicosenoyl-CoA <-> NADP+ + 3(S)-hydroxy-11-cis-eicosenoyl-CoA  (endoplasmic reticulum)
   Genes: ELOVL1
   Evidence: PMID 10970790

53. RE3228R (MAR03608)
   3(S)-hydroxy-11-cis-eicosenoyl-CoA <-> H2O + trans,cis-2,11-eicosadienoyl-CoA  (endoplasmic reticulum)
   Genes: ELOVL1
   Evidence: PMID 10970790

54. RE3229R (MAR03609)
   H+ + NADPH + trans,cis-2,11-eicosadienoyl-CoA <-> (11Z)-eicosenoyl-CoA + NADP+  (endoplasmic reticulum)
   Genes: ELOVL1
   Evidence: PMID 10970790

55. RE3225R (MAR03605)
   (11Z)-eicosenoyl-CoA + H+ + malonyl-CoA -> CO2 + CoA + 3-oxo-13cis-docosenoyl-CoA  (endoplasmic reticulum)
   Genes: ELOVL5 or ELOVL1 or ELOVL6 or ELOVL2
   Evidence: PMID 10970790

56. RE3230R (MAR03610)
   H+ + NADPH + 3-oxo-13cis-docosenoyl-CoA <-> NADP+ + 3(S)-hydroxy-13-cis-docosenoyl-CoA  (endoplasmic reticulum)
   Genes: ELOVL1
   Evidence: PMID 10970790

57. RE3231R (MAR03611)
   3(S)-hydroxy-13-cis-docosenoyl-CoA <-> H2O + trans,cis-2,13-docosadienoyl-CoA  (endoplasmic reticulum)
   Genes: ELOVL1
   Evidence: PMID 10970790

58. RE3232R (MAR03612)
   H+ + NADPH + trans,cis-2,13-docosadienoyl-CoA <-> (13Z)-docosenoyl-CoA + NADP+  (endoplasmic reticulum)
   Genes: ELOVL1
   Evidence: PMID 10970790

59. RE3226R (MAR03606)
   (13Z)-docosenoyl-CoA + H+ + malonyl-CoA -> CO2 + CoA + 3-oxo-cis-15-tetracosaenoyl-CoA  (endoplasmic reticulum)
   Genes: ELOVL5 or ELOVL1 or ELOVL6 or ELOVL2
   Evidence: PMID 10970790

60. RE3234R (MAR03615), EC 1.1.1.35
   H+ + NADPH + 3-oxo-cis-15-tetracosaenoyl-CoA <-> NADP+ + 3(S)-hydroxy-cis-15-tetracosaenoyl-CoA  (endoplasmic reticulum)
   Genes: ELOVL1
   Evidence: PMID 10970790

61. RE3235R (MAR03616), EC 1.1.1.35
   3(S)-hydroxy-cis-15-tetracosaenoyl-CoA <-> H2O + trans,cis-2,15-tetracosadienoyl-CoA  (endoplasmic reticulum)
   Genes: ELOVL1
   Evidence: PMID 10970790

62. RE3236R (MAR03617)
   H+ + NADPH + trans,cis-2,15-tetracosadienoyl-CoA <-> (15Z)-tetracosenoyl-CoA + NADP+  (endoplasmic reticulum)
   Genes: ELOVL1
   Evidence: PMID 10970790